One subsystem of 205920.11 (emmamglass/PATHGENN), a genome-scale metabolic model of Ehrlichia chaffeensis str. Arkansas: 8 reactions and 8 genes.
The model file names no subsystems; reactions are grouped by the subsystem or pathway that their identifiers have in BiGG, VMH, KEGG or MetaCyc, so a group may be only a fragment of its pathway.
The model names genes by KEGG entries, such as ech:ECH_0509. These are probably homologs, not this organism's own genes.

1. dihydrolipoylprotein:NAD+ oxidoreductase, EC 1.8.1.4
   Dihydrolipolprotein + NAD <=> Lipoylprotein + NADH + H+  (cytosol)
   Genes: ech:ECH_0509 or ech:ECH_0992

2. R09800, EC 3.5.4.44
   Ectoine + H2O <=> (2S)-2-acetamido-4-aminobutanoate  (cytosol)
   Genes: vna:PN96_17665

3. Aspartate Kinase, EC 2.7.2.4
   ATP + L-Aspartate <=> 4-Phospho-L-aspartate + ADP  (cytosol)
   Genes: ech:ECH_1001

4. Aspartate-Semialdehyde Dehydrogenase, EC 1.2.1.11
   NADPH + H+ + 4-Phospho-L-aspartate <=> L-Aspartate4-semialdehyde + NADP + Phosphate  (cytosol)
   Genes: kci:CKCE_0405

5. Cdp-Diacylglycerol:L-Serine 3-Phosphatidyltransferase, EC 2.7.8.8
   L-Serine + CDP-diacylglycerol <=> CMP + H+ + ps_BS  (cytosol)
   Genes: ech:ECH_0780

6. O-Phospho-L-homoserine phospho-lyase (adding water), EC 4.2.3.1, 4.2.99.2
   O-Phospho-L-homoserine + H2O => L-Threonine + Phosphate  (cytosol)
   Genes: cff:CFF8240_1082

7. 5,10-Methylenetetrahydrofolate:glycine hydroxymethyltransferase, EC 2.1.2.1
   L-Serine + Tetrahydrofolate <=> H2O + Glycine + 5-10-Methylenetetrahydrofolate  (cytosol)
   Genes: ech:ECH_0311

8. L-serine ammonia-lyase, EC 4.2.1.13, 4.3.1.17, 4.3.1.19
   L-Serine => NH3 + Pyruvate  (cytosol)

Genes: ech:ECH_0509, ech:ECH_0992, vna:PN96_17665, ech:ECH_1001, ech:ECH_0780, cff:CFF8240_1082, kci:CKCE_0405, ech:ECH_0311

Subsystem: Glycine, serine and threonine metabolism